Pentose phosphate pathway in an organism or community that the file does not name
Subsystem of 1496.2357.PATRIC.KEGGprot.bhi (csbl/cdifficile_diet_interactions), a genome-scale metabolic model of an organism or community that the file does not name. It holds 16 reactions and 32 genes.
The model file names no subsystems; reactions are grouped by the subsystem or pathway that their identifiers have in BiGG, VMH, KEGG or MetaCyc, so a group may be only a fragment of its pathway.
The model names genes by KEGG entries, such as caer:CSV91_07250. These are probably homologs, not this organism's own genes.

- Glycerate + ATP <=> 2-Phospho-D-glycerate + ADP + H+ in the cytosol. ATP:(R)-glycerate 2-phosphotransferase (EC 2.7.1.-, 2.7.1.165, 2.7.1.31), encoded by caer:CSV91_07250 or cdc:CD196_2876.
- ATP + 2-keto-3-deoxygluconate <=> 2-Dehydro-3-deoxy-D-galactonate 6-phosphate + ADP + H+ in the cytosol. ATP:2-dehydro-3-deoxy-D-gluconate 6-phosphotransferase (EC 2.7.1.45), encoded by cdf:CD630_36400.
- Ribose 1-phosphate <=> alpha-D-Ribose 5-phosphate in the cytosol. Phosphoglucomutase (EC 5.4.2.2, 5.4.2.7), encoded by cdf:CD630_27800 or cdf:CD630_15770 or salx:SALLE_v1c03860 or cdc:CD196_1083.
- D-Xylulose5-phosphate + alpha-D-Ribose 5-phosphate <=> Glyceraldehyde3-phosphate + Sedoheptulose7-phosphate in the cytosol. Transketolase (EC 2.2.1.1), encoded by rfa:A3L23_04943 or cdf:CD630_23210 or apv:Apar_0129 or cdf:CD630_34600 or cdf:CD630_34590 or cdf:CD630_23220.
- Sedoheptulose7-phosphate + Glyceraldehyde3-phosphate <=> D-Erythrose4-phosphate + D-fructose-6-phosphate in the cytosol. Transaldolase (EC 2.2.1.2), encoded by pbq:C3V37_00130 or cdf:CD630_23290 or jeh:EJN90_09355.
- D-Xylulose5-phosphate + D-Erythrose4-phosphate <=> Glyceraldehyde3-phosphate + 6-O-phosphonato-beta-D-fructofuranose in the cytosol. D-Fructose 6-phosphate:D-glyceraldehyde-3-phosphate glycolaldehyde transferase (EC 2.2.1.1), encoded by rfa:A3L23_04943 or cdf:CD630_23210 or apv:Apar_0129 or cdf:CD630_34600 or cdf:CD630_34590 or cdf:CD630_23220.
- 2-Keto-3-deoxy-6-phosphogluconate <=> Pyruvate + Glyceraldehyde3-phosphate in the cytosol. 2-Dehydro-3-Deoxy-D-Gluconate-6-Phosphate D-Glyceraldehyde-3-Phosphate-Lyase (EC 4.1.2.-, 4.1.2.14), encoded by str:Sterm_0677 or cdf:CD630_36260.
- deoxyribose-5-phosphate <=> Acetaldehyde + Glyceraldehyde3-phosphate in the cytosol. 2-Deoxy-D-Ribose-5-Phosphate Acetaldehyde-Lyase (D-Glyceraldehyde-3-Phosphate-Forming) (EC 4.1.2.4), encoded by cdf:CD630_15020.
- D-arabino-6-Phospho-hex-3-ulose <=> 6-O-phosphonato-beta-D-fructofuranose in the cytosol. D-Arabino-Hex-3-Ulose-6-Phosphate Isomerase (EC 5.3.1.27), encoded by mfv:Mfer_1158 or ast:Asulf_00165.
- D-Ribose + ATP <=> ADP + H+ + ribose-5-phosphate in the cytosol. Ribokinase (EC 2.7.1.15), encoded by cdf:CD630_02990 or pvl:AOB99_08105 or mbj:KQ51_01759.
- ribose-5-phosphate <=> D-Ribulose5-phosphate in the cytosol. 5-phosphoribose isomerase (EC 5.3.1.6), encoded by hor:Hore_17930 or cdf:CD630_23200 or cdf:CD630_34800.
- D-Ribulose5-phosphate <=> D-Xylulose5-phosphate in the cytosol. Erythrose-4-Phosphate Epimerase (EC 5.1.3.1), encoded by cdf:CD630_25750 or cdf:CD630_23190 or ciu:G4D55_19145.
- 6-Phospho-D-gluconate + NADP <=> NADPH + CO2 + D-Ribulose5-phosphate in the cytosol. Phosphogluconate Dehydrogenase (Decarboxylating) (EC 1.1.1.351, 1.1.1.44), encoded by mkr:MKOR_00050.
- ATP + ribose-5-phosphate <=> AMP + H+ + PRPP in the cytosol. 5-phosphoribose pyrophosphorylase (EC 2.7.6.1), encoded by cdf:CD630_35140.
- deoxyribose-1-phosphate <=> deoxyribose-5-phosphate in the cytosol. 2-Deoxy-D-ribose 1-phosphate 1,5-phosphomutase (EC 5.4.2.7), encoded by cdc:CD196_1083.
- deoxyribose-5-phosphate + ADP + H+ <=> Thyminose + ATP in the cytosol. Deoxyribokinase (EC 2.7.1.15), encoded by cdf:CD630_02990 or pvl:AOB99_08105 or mbj:KQ51_01759.

Genes: caer:CSV91_07250, cdc:CD196_2876, hor:Hore_17930, cdf:CD630_23200, cdf:CD630_34800, cdf:CD630_36400, cdf:CD630_27800, cdf:CD630_15770, salx:SALLE_v1c03860, cdc:CD196_1083, cdf:CD630_25750, cdf:CD630_23190, ciu:G4D55_19145, pbq:C3V37_00130, cdf:CD630_23290, jeh:EJN90_09355, rfa:A3L23_04943, cdf:CD630_23210, apv:Apar_0129, cdf:CD630_34600, cdf:CD630_34590, cdf:CD630_23220, cdf:CD630_02990, pvl:AOB99_08105, mbj:KQ51_01759, str:Sterm_0677, cdf:CD630_36260, cdf:CD630_15020, mkr:MKOR_00050, mfv:Mfer_1158, ast:Asulf_00165, cdf:CD630_35140